Gut microbiome atlas model msp_0037: Chloroalkane and chloroalkene degradation
Organism: Bacteroides salyersiae (metagenomic species pangenome msp_0037)
6 reactions.
The model file names no subsystems; reactions are grouped by the subsystem or pathway that their identifiers have in BiGG, VMH, KEGG or MetaCyc, so a group may be only a fragment of its pathway.

1. Chloroacetaldehyde:NAD+ oxidoreductase, EC 1.2.1.3
   H2O + NAD + 2-Chloroethanal => NADH + 2 H+ + Chloroacetic acid  (cytosol)

2. ethylene oxide hydrolase, EC 3.3.2.10
   H2O + Ethylene oxide => 1,2-Ethanediol  (cytosol)

3. trans-3-Chloro-2-propene-1-ol:NAD+ oxidoreductase, EC 1.1.1.1
   NAD + trans-3-Chloro-2-propene-1-ol <=> NADH + H+ + 3-Chloroallyl aldehyde  (cytosol)

4. rxn03552, EC 1.2.1.3
   H2O + 3-Chloroallyl aldehyde => 3 H+ + trans-3-Chloroacrylic acid  (cytosol)

5. cis-3-Chloro-2-propene-1-ol:NAD+ oxidoreductase, EC 1.1.1.1
   NAD + cis-3-Chloro-2-propene-1-ol <=> NADH + H+ + cis-3-Chloroallyl aldehyde  (cytosol)

6. rxn06890, EC 1.2.1.3
   H2O + cis-3-Chloroallyl aldehyde => 3 H+ + cis-3-Chloroacrylic acid  (cytosol)